SGB_010 (petemeng/metagenomics-best-practices): factor 430 biosynthesis
Organism: an organism or community that the file does not name
8 reactions and 7 genes.

reaction | equation | compartment | EC | gene rule | PMID
rxn02287_c0: S-Adenosyl-L-methionine:uroporphyrin-III C-methyltransferase | 2 S-Adenosyl-L-methionine + UroporphyrinogenIII <-> H+ + 2 S-Adenosyl-homocysteine + Precorrin 2 | cytosol | 2.1.1.107 | SGB_010__k141_30050_37 | -
rxn05005_c0: S-adenosyl-L-methionine:uroporphyrinogen-III C-methyltransferase | S-Adenosyl-L-methionine + UroporphyrinogenIII <-> H+ + S-Adenosyl-homocysteine + Precorrin 1 | cytosol | 2.1.1.107 | SGB_010__k141_30050_37 | -
rxn05006_c0: S-adenosyl-L-methionine:precorrin-1 C-methyltransferase | S-Adenosyl-L-methionine + Precorrin 1 <-> S-Adenosyl-homocysteine + Precorrin 2 | cytosol | 2.1.1.107 | SGB_010__k141_30050_37 | -
rxn02774_c0: S-Adenosyl-L-methionine:uroporphyrin-III C-methyltransferase | NAD + Precorrin 2 -> 2 H+ + NADH + Sirohydrochlorin | cytosol | 1.3.1.76 | SGB_010__k141_55575_1 | -
rxn44776_c0: sirohydrochlorin nickelchelatase | Sirohydrochlorin + Ni2+ -> 2 H+ + Ni-sirohydrochlorin | cytosol | 4.99.1.11 | SGB_010__k141_30050_42 | -
rxn48136_c0: Ni-sirohydrochlorin a,c-diamide synthase | 2 H2O + 2 ATP + 2 L-Glutamine + Ni-sirohydrochlorin -> 2 Phosphate + 2 H+ + 2 ADP + 2 L-Glutamate + Ni-sirohydrochlorin a,c-diamide | cytosol | 6.3.5.12 | SGB_010__k141_47662_1 | -
rxn46441_c0: Ni-sirohydrochlorin a,c-diamide reductive cyclase | H2O + 3 H+ + ATP + 3 NADH + Ni-sirohydrochlorin a,c-diamide -> Phosphate + ADP + 3 NAD + 15,173-seco-F430-173-acid | cytosol | 6.3.3.7 | SGB_010__k141_3973_59 and SGB_010__k141_47662_4 | -
rxn47116_c0: coenzyme F430 synthetase | ATP + 15,173-seco-F430-173-acid -> Phosphate + ADP + Factor F430 | cytosol | 6.4.1.9 | SGB_010__k141_34457_31 | -

Genes: SGB_010__k141_30050_37, SGB_010__k141_55575_1, SGB_010__k141_30050_42, SGB_010__k141_3973_59, SGB_010__k141_47662_4, SGB_010__k141_34457_31, SGB_010__k141_47662_1